# Arginine and proline metabolism - Leuconostoc mesenteroides KFRI-MG
KEGG pathway lmk00330
Organism: Leuconostoc mesenteroides KFRI-MG (Prokaryotes > Bacteria > Bacilli > Leuconostoc)
Projected from a reference pathway through KEGG orthologs, so not all of it need apply to this organism.
Class: Metabolism > Amino acid metabolism

Proline biosynthesis, glutamate => proline (module M00015, complete in this genome)
1. L-Glutamate => L-Glutamyl 5-phosphate. ATP + L-Glutamate <=> ADP + L-Glutamyl 5-phosphate (R00239, EC 2.7.2.11). Catalysed by glutamate 5-kinase: LMES_0237.
2. L-Glutamyl 5-phosphate => L-Glutamate 5-semialdehyde. L-Glutamate 5-semialdehyde + Orthophosphate + NADP+ <=> L-Glutamyl 5-phosphate + NADPH + H+ (R03313, EC 1.2.1.41). Catalysed by glutamate-5-semialdehyde dehydrogenase: LMES_0238.
3. L-Glutamate 5-semialdehyde <=> (S)-1-Pyrroline-5-carboxylate. L-Glutamate 5-semialdehyde <=> (S)-1-Pyrroline-5-carboxylate + H2O (R03314). Non-enzymatic.
4. (S)-1-Pyrroline-5-carboxylate <=> L-Proline. L-Proline + NADP+ <=> (S)-1-Pyrroline-5-carboxylate + NADPH + H+ (R01251, EC 1.5.1.2). Catalysed by pyrroline-5-carboxylate reductase: LMES_1617.

Further reactions
L-Arginine <=> Guanidinoacetate. L-Arginine + Glycine <=> L-Ornithine + Guanidinoacetate (R00565, EC 2.1.4.1). Catalysed by glycine amidinotransferase: LMES_0744.
(S)-1-Pyrroline-5-carboxylate <=> L-Proline. L-Proline + NAD+ <=> (S)-1-Pyrroline-5-carboxylate + NADH + H+ (R01248, EC 1.5.1.2). Catalysed by pyrroline-5-carboxylate reductase: LMES_1617.
4-Aminobutanoate => 4-Guanidinobutanoate. L-Arginine + 4-Aminobutanoate <=> L-Ornithine + 4-Guanidinobutanoate (R01989, EC 2.1.4.1). Catalysed by glycine amidinotransferase: LMES_0744.
Putrescine => N-Acetylputrescine. Acetyl-CoA + Putrescine <=> CoA + N-Acetylputrescine (R01154, EC 2.3.1.57). Catalysed by diamine N-acetyltransferase: LMES_0494.
L-1-Pyrroline-3-hydroxy-5-carboxylate => Hydroxyproline. Hydroxyproline + NAD+ <=> L-1-Pyrroline-3-hydroxy-5-carboxylate + NADH + H+ (R03291, EC 1.5.1.2). Catalysed by pyrroline-5-carboxylate reductase: LMES_1617.
L-1-Pyrroline-3-hydroxy-5-carboxylate => Hydroxyproline. Hydroxyproline + NADP+ <=> L-1-Pyrroline-3-hydroxy-5-carboxylate + NADPH + H+ (R03293, EC 1.5.1.2). Catalysed by pyrroline-5-carboxylate reductase: LMES_1617.

Modules complete in this genome
Proline biosynthesis, glutamate => proline (M00015)
